Glycerophospholipid metabolism in Citrobacter amalonaticus
Subsystem of KBase model GCF_001558935.1, a genome-scale metabolic model of Citrobacter amalonaticus. It holds 112 reactions and 21 genes.
The model file names no subsystems; reactions are grouped by the subsystem or pathway that their identifiers have in BiGG, VMH, KEGG or MetaCyc, so a group may be only a fragment of its pathway.

reaction | equation | compartment | EC | gene rule | PMID
Lysophospholipase L1 (2-acylglycerophosphoethanolamine, n-C16:1) (periplasm) | H2O + 1-Acyl-sn-glycero-3-phosphoethanolamine hexadec-9-enoyl <-> H+ + Glycerophosphoethanolamine + hexadecenoate | cytosol | 3.1.1.5 | AL524_RS03640 | -
Lysophospholipase L2 (2-acylglycerophosphoethanolamine, n-C12:0) | H2O + 2-Acyl-sn-glycero-3-phosphoethanolamine dodecanoyl <-> H+ + Glycerophosphoethanolamine + ddca | cytosol | 3.1.1.5 | AL524_RS03640 | -
Lysophospholipase L1 (2-acylglycerophosphoethanolamine, n-C18:1) (periplasm) | H2O + L-2-Lysophosphatidylethanolamine <-> H+ + Glycerophosphoethanolamine + octadecenoate | cytosol | 3.1.1.5 | AL524_RS03640 | -
Lysophospholipase L2 (2-acylglycerophosphoethanolamine, n-C16:0) | H2O + 2-Acyl-sn-glycero-3-phosphoethanolamine (n-C16:0) <-> H+ + Palmitate + Glycerophosphoethanolamine | cytosol | 3.1.1.5 | AL524_RS03640 | -
Lysophospholipase L1 (2-acylglycerophosphotidate, n-C16:0) (periplasm) | H2O + 1-hexadecanoyl-sn-glycerol 3-phosphate <-> 2 H+ + Glycerol-3-phosphate + Palmitate | cytosol | 3.1.1.5 | AL524_RS03640 | -
Lysophospholipase L2 (2-acylglycerophosphotidate, n-C12:0) | H2O + 2-dodecanoyl-sn-glycerol 3-phosphate <-> 2 H+ + Glycerol-3-phosphate + ddca | cytosol | 3.1.1.5 | AL524_RS03640 | -
Lysophospholipase L1 (2-acylglycerophosphotidate, n-C12:0) (periplasm) | H2O + 1-dodecanoyl-sn-glycerol 3-phosphate <-> H+ + Glycerol-3-phosphate + ddca | cytosol | 3.1.1.5 | AL524_RS03640 | -
Lysophospholipase L2 (2-acylglycerophosphotidate, n-C18:1) | H2O + 2-octadec-11-enoyl-sn-glycerol 3-phosphate <-> 2 H+ + Glycerol-3-phosphate + octadecenoate | cytosol | 3.1.1.5 | AL524_RS03640 | -
Lysophospholipase L1 (2-acylglycerophosphotidate, n-C18:1) (periplasm) | H2O + 1-octadec-11-enoyl-sn-glycerol 3-phosphate <-> 2 H+ + Glycerol-3-phosphate + octadecenoate | cytosol | 3.1.1.5 | AL524_RS03640 | -
sn-Glycerol-3-phosphate:NADP+ 2-oxidoreductase | NADP + Glycerol-3-phosphate <-> NADPH + H+ + Glycerone-phosphate | cytosol | 1.1.1.94 | AL524_RS02305 | -
sn-Glycerol-3-phosphate:NAD+ 2-oxidoreductase | NAD + Glycerol-3-phosphate <-> NADH + H+ + Glycerone-phosphate | cytosol | 1.1.1.8, 1.1.1.94 | AL524_RS02305 | -
sn-Glycerol-3-phosphate:(acceptor) 2-oxidoreductase | FAD + H+ + Glycerol-3-phosphate <-> Glycerone-phosphate + FADH2 | cytosol | 1.1.5.3, 1.1.99.5 | AL524_RS10990 or AL524_RS01310 or AL524_RS10995 | -
glycerol-3-phosphate acyltransferase (C18:0) | H+ + Glycerol-3-phosphate + Octadecanoyl-ACP -> ACP + 1-octadecanoyl-sn-glycerol 3-phosphate | cytosol | 2.3.1.15 | AL524_RS05145 or (AL524_RS17050 and AL524_RS23465) | -
Lysophospholipase L1 (2-acylglycerophosphotidate, n-C18:0) (periplasm) | H2O + 1-octadecanoyl-sn-glycerol 3-phosphate <-> H+ + Glycerol-3-phosphate + ocdca | cytosol | 3.1.1.5 | AL524_RS03640 | -
Phosphatidylglycerol synthase (n-C16:0) | Glycerol-3-phosphate + CDP-1,2-dihexadecanoylglycerol <-> CMP + Phosphatidylglycerophosphate dihexadecanoyl | cytosol | 2.7.8.5 | AL524_RS13075 | -
phosphatidylglycerol phosphate phosphatase (n-C16:0) | H2O + Phosphatidylglycerophosphate dihexadecanoyl -> Phosphate + H+ + Phosphatidylglycerol dihexadecanoyl | cytosol | 3.1.3.27 | AL524_RS21040 or AL524_RS14360 | -
Phosphatidylglycerol synthase (n-C18:1) | Glycerol-3-phosphate + CDP-1,2-dioctadec-11-enoylglycerol <-> CMP + Phosphatidylglycerophosphate dioctadec-11-enoyl | cytosol | 2.7.8.5 | AL524_RS13075 | -
phosphatidylglycerol phosphate phosphatase (n-C18:1) | H2O + Phosphatidylglycerophosphate dioctadec-11-enoyl -> Phosphate + H+ + Phosphatidylglycerol dioctadec-11-enoyl | cytosol | 3.1.3.27 | AL524_RS21040 or AL524_RS14360 | -
Lysophospholipase L2 (2-acylglycerophosphotidate, n-C18:0) | H2O + 2-octadecanoyl-sn-glycerol 3-phosphate <-> 2 H+ + Glycerol-3-phosphate + ocdca | cytosol | 3.1.1.5 | AL524_RS03640 | -
Lysophospholipase L2 (2-acylglycerophosphotidate, n-C16:1) | H2O + 2-hexadec-9-enoyl-sn-glycerol 3-phosphate <-> 2 H+ + Glycerol-3-phosphate + hexadecenoate | cytosol | 3.1.1.5 | AL524_RS03640 | -
glycerol-3-phosphate acyltransferase (C12:0) | Glycerol-3-phosphate + Dodecanoyl-ACP -> ACP + 1-dodecanoyl-sn-glycerol 3-phosphate | cytosol | 2.3.1.15 | AL524_RS05145 or (AL524_RS17050 and AL524_RS23465) | -
1-tetradecanoyl-sn-glycerol 3-phosphate O-acyltransferase (n-C12:0) | H+ + Dodecanoyl-ACP + 1-dodecanoyl-sn-glycerol 3-phosphate -> ACP + 1,2-didodecanoyl-sn-glycerol 3-phosphate | cytosol | 2.3.1.51 | AL524_RS23320 | -
CDP-diacylglycerol synthetase (n-C12:0) | CTP + 1,2-didodecanoyl-sn-glycerol 3-phosphate <-> PPi + H+ + CDP-1,2-didodecanoylglycerol | cytosol | 2.7.7.41 | AL524_RS21795 | -
Phosphatidylserine syntase (n-C12:0) | L-Serine + CDP-1,2-didodecanoylglycerol -> CMP + 2 H+ + phosphatidylserine didodecanoyl | cytosol | 2.7.8.8 | AL524_RS08970 | -
Phosphatidylserine decarboxylase (n-C12:0) | 2 H+ + phosphatidylserine didodecanoyl <-> CO2 + phosphatidylethanolamine didodecanoyl | cytosol | 4.1.1.65 | AL524_RS05885 | -
CDP-Diacylglycerol pyrophostatase (n-C12:0) | H2O + CDP-1,2-didodecanoylglycerol -> CMP + H+ + 1,2-didodecanoyl-sn-glycerol 3-phosphate | cytosol | 3.6.1.26 | AL524_RS04360 | -
diacylglycerol kinase (n-C12:0) | ATP + 1,2-Diacyl-sn-glycerol didodecanoyl <-> ADP + 1,2-didodecanoyl-sn-glycerol 3-phosphate | cytosol | 2.7.1.107 | AL524_RS05150 | -
Phosphatidylglycerol synthase (n-C12:0) | Glycerol-3-phosphate + CDP-1,2-didodecanoylglycerol <-> CMP + Phosphatidylglycerophosphate didodecanoyl | cytosol | 2.7.8.5 | AL524_RS13075 | -
phosphatidylglycerol phosphate phosphatase (n-C14:0) | H2O + Phosphatidylglycerophosphate didodecanoyl -> Phosphate + H+ + Phosphatidylglycerol didodecanoyl | cytosol | 3.1.3.27 | AL524_RS21040 or AL524_RS14360 | -
Phosphatidylglycerol synthase (n-C18:0) | Glycerol-3-phosphate + CDP-1,2-dioctadecanoylglycerol <-> CMP + Phosphatidylglycerophosphate dioctadecanoyl | cytosol | 2.7.8.5 | AL524_RS13075 | -
phosphatidylglycerol phosphate phosphatase (n-C18:0) | H2O + Phosphatidylglycerophosphate dioctadecanoyl -> Phosphate + H+ + Phosphatidylglycerol dioctadecanoyl | cytosol | 3.1.3.27 | AL524_RS21040 or AL524_RS14360 | -
Lysophospholipase L2 (2-acylglycerophosphotidate, n-C16:0) | H2O + 2-hexadecanoyl-sn-glycerol 3-phosphate <-> 2 H+ + Glycerol-3-phosphate + Palmitate | cytosol | 3.1.1.5 | AL524_RS03640 | -
glycerol-3-phosphate acyltransferase (C14:0) | Glycerol-3-phosphate + Myristoyl-ACP -> ACP + 1-tetradecanoyl-sn-glycerol 3-phosphate | cytosol | 2.3.1.15 | AL524_RS05145 or (AL524_RS17050 and AL524_RS23465) | -
1-tetradecanoyl-sn-glycerol 3-phosphate O-acyltransferase (n-C14:0) | H+ + Myristoyl-ACP + 1-tetradecanoyl-sn-glycerol 3-phosphate -> ACP + 1,2-ditetradecanoyl-sn-glycerol 3-phosphate | cytosol | 2.3.1.51 | AL524_RS23320 | -
CDP-diacylglycerol synthetase (n-C14:0) | CTP + 1,2-ditetradecanoyl-sn-glycerol 3-phosphate <-> PPi + H+ + CDP-1,2-ditetradecanoylglycerol | cytosol | 2.7.7.41 | AL524_RS21795 | -
Phosphatidylserine syntase (n-C14:0) | L-Serine + CDP-1,2-ditetradecanoylglycerol -> CMP + 2 H+ + phosphatidylserine ditetradecanoyl | cytosol | 2.7.8.8 | AL524_RS08970 | -
Phosphatidylserine decarboxylase (n-C14:0) | 2 H+ + phosphatidylserine ditetradecanoyl <-> CO2 + phosphatidylethanolamine ditetradecanoyl | cytosol | 4.1.1.65 | AL524_RS05885 | -
CDP-Diacylglycerol pyrophostatase (n-C14:0) | H2O + CDP-1,2-ditetradecanoylglycerol -> CMP + H+ + 1,2-ditetradecanoyl-sn-glycerol 3-phosphate | cytosol | 3.6.1.26 | AL524_RS04360 | -
diacylglycerol kinase (n-C14:0) | ATP + 1,2-Diacyl-sn-glycerol ditetradecanoyl <-> ADP + 1,2-ditetradecanoyl-sn-glycerol 3-phosphate | cytosol | 2.7.1.107 | AL524_RS05150 | -
Phosphatidylglycerol synthase (n-C14:0) | Glycerol-3-phosphate + CDP-1,2-ditetradecanoylglycerol <-> CMP + Phosphatidylglycerophosphate ditetradecanoyl | cytosol | 2.7.8.5 | AL524_RS13075 | -
phosphatidylglycerol phosphate phosphatase (n-C14:0) | H2O + Phosphatidylglycerophosphate ditetradecanoyl -> Phosphate + H+ + Phosphatidylglycerol ditetradecanoyl | cytosol | 3.1.3.27 | AL524_RS21040 or AL524_RS14360 | -
Lysophospholipase L1 (2-acylglycerophosphotidate, n-C14:0) (periplasm) | H2O + 1-tetradecanoyl-sn-glycerol 3-phosphate <-> H+ + Glycerol-3-phosphate + Myristic acid | cytosol | 3.1.1.5 | AL524_RS03640 | -
glycerol-3-phosphate acyltransferase (C18:1) | 2 H+ + Glycerol-3-phosphate + Octadecenoyl-ACP -> ACP + 1-octadec-11-enoyl-sn-glycerol 3-phosphate | cytosol | 2.3.1.15 | AL524_RS05145 or (AL524_RS17050 and AL524_RS23465) | -
1-octadec-7-enoyl-sn-glycerol 3-phosphate O-acyltransferase (n-C18:1) | H+ + Octadecenoyl-ACP + 1-octadec-11-enoyl-sn-glycerol 3-phosphate -> ACP + 1,2-dioctadec-11-enoyl-sn-glycerol 3-phosphate | cytosol | 2.3.1.51 | AL524_RS23320 | -
diacylglycerol kinase (n-C18:1) | ATP + 1,2-Diacyl-sn-glycerol dioctadec-11-enoyl <-> ADP + 1,2-dioctadec-11-enoyl-sn-glycerol 3-phosphate | cytosol | 2.7.1.107 | AL524_RS05150 | -
CDP-diacylglycerol synthetase (n-C18:1) | CTP + 1,2-dioctadec-11-enoyl-sn-glycerol 3-phosphate <-> PPi + H+ + CDP-1,2-dioctadec-11-enoylglycerol | cytosol | 2.7.7.41 | AL524_RS21795 | -
CDP-Diacylglycerol pyrophostatase (n-C18:1) | H2O + CDP-1,2-dioctadec-11-enoylglycerol -> CMP + H+ + 1,2-dioctadec-11-enoyl-sn-glycerol 3-phosphate | cytosol | 3.6.1.26 | AL524_RS04360 | -
Phosphatidylserine syntase (n-C18:1) | L-Serine + CDP-1,2-dioctadec-11-enoylglycerol -> CMP + 2 H+ + phosphatidylserine dioctadec-11-enoyl | cytosol | 2.7.8.8 | AL524_RS08970 | -
Phosphatidylserine decarboxylase (n-C18:1) | 2 H+ + phosphatidylserine dioctadec-11-enoyl <-> CO2 + phosphatidylethanolamine dioctadec-11-enoyl | cytosol | 4.1.1.65 | AL524_RS05885 | -
Phosphatidylglycerol synthase (n-C14:1) | Glycerol-3-phosphate + CDP-1,2-ditetradec-7-enoylglycerol <-> CMP + Phosphatidylglycerophosphate ditetradec-7-enoyl | cytosol | 2.7.8.5 | AL524_RS13075 | -
phosphatidylglycerol phosphate phosphatase (n-C14:1) | H2O + Phosphatidylglycerophosphate ditetradec-7-enoyl -> Phosphate + H+ + Phosphatidylglycerol ditetradec-7-enoyl | cytosol | 3.1.3.27 | AL524_RS21040 or AL524_RS14360 | -
Lysophospholipase L2 (2-acylglycerophosphotidate, n-C14:0) | H2O + 2-tetradecanoyl-sn-glycerol 3-phosphate <-> 2 H+ + Glycerol-3-phosphate + Myristic acid | cytosol | 3.1.1.5 | AL524_RS03640 | -
glycerol-3-phosphate acyltransferase (C14:1) | 2 H+ + Glycerol-3-phosphate + Tetradecenoyl-ACP -> ACP + 1-tetradec-7-enoyl-sn-glycerol 3-phosphate | cytosol | 2.3.1.15 | AL524_RS05145 or (AL524_RS17050 and AL524_RS23465) | -
Lysophospholipase L1 (2-acylglycerophosphotidate, n-C14:1) (periplasm) | H2O + 1-tetradec-7-enoyl-sn-glycerol 3-phosphate -> 2 H+ + Glycerol-3-phosphate + tetradecenoate | cytosol | 3.1.1.5 | AL524_RS03640 | -
glycerol-3-phosphate acyltransferase (C16:1) | 2 H+ + Glycerol-3-phosphate + Hexadecenoyl-ACP -> ACP + 1-hexadec-9-enoyl-sn-glycerol 3-phosphate | cytosol | 2.3.1.15 | AL524_RS05145 or (AL524_RS17050 and AL524_RS23465) | -
1-hexadec-7-enoyl-sn-glycerol 3-phosphate O-acyltransferase (n-C16:1) | H+ + Hexadecenoyl-ACP + 1-hexadec-9-enoyl-sn-glycerol 3-phosphate -> ACP + 1,2-dihexadec-9-enoyl-sn-glycerol 3-phosphate | cytosol | 2.3.1.51 | AL524_RS23320 | -
CDP-diacylglycerol synthetase (n-C16:1) | CTP + 1,2-dihexadec-9-enoyl-sn-glycerol 3-phosphate <-> PPi + H+ + CDP-1,2-dihexadec-9-enoylglycerol | cytosol | 2.7.7.41 | AL524_RS21795 | -
Phosphatidylserine syntase (n-C16:1) | L-Serine + CDP-1,2-dihexadec-9-enoylglycerol -> CMP + 2 H+ + phosphatidylserine dihexadec-9-enoyl | cytosol | 2.7.8.8 | AL524_RS08970 | -
Phosphatidylserine decarboxylase (n-C16:1) | 2 H+ + phosphatidylserine dihexadec-9-enoyl <-> CO2 + phosphatidylethanolamine dihexadec-9enoyl | cytosol | 4.1.1.65 | AL524_RS05885 | -
CDP-Diacylglycerol pyrophostatase (n-C16:1) | H2O + CDP-1,2-dihexadec-9-enoylglycerol -> CMP + H+ + 1,2-dihexadec-9-enoyl-sn-glycerol 3-phosphate | cytosol | 3.6.1.26 | AL524_RS04360 | -
diacylglycerol kinase (n-C16:1) | ATP + 1,2-Diacyl-sn-glycerol dihexadec-9-enoyl <-> ADP + 1,2-dihexadec-9-enoyl-sn-glycerol 3-phosphate | cytosol | 2.7.1.107 | AL524_RS05150 | -
Phosphatidylglycerol synthase (n-C16:1) | Glycerol-3-phosphate + CDP-1,2-dihexadec-9-enoylglycerol <-> CMP + Phosphatidylglycerophosphate dihexadec-9-enoyl | cytosol | 2.7.8.5 | AL524_RS13075 | -
phosphatidylglycerol phosphate phosphatase (n-C16:1) | H2O + Phosphatidylglycerophosphate dihexadec-9-enoyl -> Phosphate + H+ + Phosphatidylglycerol dihexadec-9-enoyl | cytosol | 3.1.3.27 | AL524_RS21040 or AL524_RS14360 | -
Lysophospholipase L1 (2-acylglycerophosphotidate, n-C16:1) (periplasm) | H2O + 1-hexadec-9-enoyl-sn-glycerol 3-phosphate <-> 2 H+ + Glycerol-3-phosphate + hexadecenoate | cytosol | 3.1.1.5 | AL524_RS03640 | -
glycerol-3-phosphate acyltransferase (C16:0) | 2 H+ + Glycerol-3-phosphate + Palmitoyl-ACP -> ACP + 1-hexadecanoyl-sn-glycerol 3-phosphate | cytosol | 2.3.1.15 | AL524_RS05145 or (AL524_RS17050 and AL524_RS23465) | -
1-hexadecanoyl-sn-glycerol 3-phosphate O-acyltransferase (n-C16:0) | H+ + Palmitoyl-ACP + 1-hexadecanoyl-sn-glycerol 3-phosphate -> ACP + 1,2-dihexadecanoyl-sn-glycerol 3-phosphate | cytosol | 2.3.1.51 | AL524_RS23320 | -
diacylglycerol kinase (n-C16:0) | ATP + 1,2-Diacyl-sn-glycerol dihexadecanoyl <-> ADP + 1,2-dihexadecanoyl-sn-glycerol 3-phosphate | cytosol | 2.7.1.107 | AL524_RS05150 | -
CDP-diacylglycerol synthetase (n-C16:0) | CTP + 1,2-dihexadecanoyl-sn-glycerol 3-phosphate <-> PPi + H+ + CDP-1,2-dihexadecanoylglycerol | cytosol | 2.7.7.41 | AL524_RS21795 | -
CDP-Diacylglycerol pyrophostatase (n-C16:0) | H2O + CDP-1,2-dihexadecanoylglycerol -> CMP + H+ + 1,2-dihexadecanoyl-sn-glycerol 3-phosphate | cytosol | 3.6.1.26 | AL524_RS04360 | -
Phosphatidylserine syntase (n-C16:0) | L-Serine + CDP-1,2-dihexadecanoylglycerol -> CMP + 2 H+ + phosphatidylserine dihexadecanoyl | cytosol | 2.7.8.8 | AL524_RS08970 | -
Phosphatidylserine decarboxylase (n-C16:0) | 2 H+ + phosphatidylserine dihexadecanoyl <-> CO2 + phosphatidylethanolamine dihexadecanoyl | cytosol | 4.1.1.65 | AL524_RS05885 | -
Lysophospholipase L1 (2-acylglycerophosphoglycerol, n-C16:1) (periplasm) | H2O + 1-Acyl-sn-glycero-3-phosphoglycerol hexadec-9-enoyl <-> H+ + Glycerophosphoglycerol + hexadecenoate | cytosol | 3.1.1.5 | AL524_RS03640 | -
Glycerophosphodiester phosphodiesterase (Glycerophosphoglycerol) | H2O + Glycerophosphoglycerol -> H+ + Glycerol-3-phosphate + Glycerol | cytosol | 3.1.4.46 | AL524_RS01410 or AL524_RS11005 | -
Lysophospholipase L2 (2-acylglycerophosphoglycerol, n-C12:0) | H2O + 2-Acyl-sn-glycero-3-phosphoglycerol dodecanoyl <-> H+ + ddca + Glycerophosphoglycerol | cytosol | 3.1.1.5 | AL524_RS03640 | -
Lysophospholipase L1 (2-acylglycerophosphoethanolamine, n-C12:0) (periplasm) | H2O + 1-Acyl-sn-glycero-3-phosphoethanolamine dodecanoyl <-> H+ + Glycerophosphoethanolamine + ddca | cytosol | 3.1.1.5 | AL524_RS03640 | -
Lysophospholipase L2 (2-acylglycerophosphoethanolamine, n-C18:1) | H2O + 2-Acyl-sn-glycero-3-phosphoethanolamine octadec-11-enoyl <-> H+ + Glycerophosphoethanolamine + octadecenoate | cytosol | 3.1.1.5 | AL524_RS03640 | -
Lysophospholipase L2 (2-acylglycerophosphoethanolamine, n-C14:0) | H2O + 2-Acyl-sn-glycero-3-phosphoethanolamine tetradecanoyl <-> H+ + Glycerophosphoethanolamine + Myristic acid | cytosol | 3.1.1.5 | AL524_RS03640 | -
Lysophospholipase L2 (2-acylglycerophosphoethanolamine, n-C18:0) | H2O + 2-Acyl-sn-glycero-3-phosphoethanolamine (n-C18:0) <-> H+ + Glycerophosphoethanolamine + ocdca | cytosol | 3.1.1.5 | AL524_RS03640 | -
Lysophospholipase L1 (2-acylglycerophosphoethanolamine, n-C14:0) (periplasm) | H2O + 1-Acyl-sn-glycero-3-phosphoethanolamine tetradecanoyl <-> H+ + Glycerophosphoethanolamine + Myristic acid | cytosol | 3.1.1.5 | AL524_RS03640 | -
sn-Glycero-3-phosphoethanolamine glycerophosphohydrolase | H2O + Glycerophosphoethanolamine -> H+ + Glycerol-3-phosphate + Aminoethanol | cytosol | 3.1.4.2, 3.1.4.46 | AL524_RS01410 or AL524_RS11005 | -
ethanolamine ammonia-lyase (acetaldehyde-forming) | Aminoethanol -> NH3 + Acetaldehyde | cytosol | 4.3.1.7 | AL524_RS09960 or AL524_RS09965 | -
Lysophospholipase L1 (2-acylglycerophosphoethanolamine, n-C16:0) (periplasm) | H2O + 1-Acyl-sn-glycero-3-phosphoethanolamine hexadecanoyl <-> H+ + Palmitate + Glycerophosphoethanolamine | cytosol | 3.1.1.5 | AL524_RS03640 | -
Lysophospholipase L1 (2-acylglycerophosphoglycerol, n-C16:0) (periplasm) | H2O + 1-Acyl-sn-glycero-3-phosphoglycerol hexadecanoyl <-> H+ + Palmitate + Glycerophosphoglycerol | cytosol | 3.1.1.5 | AL524_RS03640 | -
Lysophospholipase L2 (2-acylglycerophosphoglycerol, n-C16:0) | H2O + 2-Acyl-sn-glycero-3-phosphoglycerol hexadecanoyl <-> H+ + Palmitate + Glycerophosphoglycerol | cytosol | 3.1.1.5 | AL524_RS03640 | -
Lysophospholipase L1 (2-acylglycerophosphoglycerol, n-C18:0) (periplasm) | H2O + 1-Acyl-sn-glycero-3-phosphoglycerol octadecanoyl <-> H+ + ocdca + Glycerophosphoglycerol | cytosol | 3.1.1.5 | AL524_RS03640 | -
Lysophospholipase L2 (2-acylglycerophosphoglycerol, n-C18:0) | H2O + 2-Acyl-sn-glycero-3-phosphoglycerol octadecanoyl <-> H+ + ocdca + Glycerophosphoglycerol | cytosol | 3.1.1.5 | AL524_RS03640 | -
Lysophospholipase L1 (2-acylglycerophosphoglycerol, n-C14:1) (periplasm) | H2O + 1-Acyl-sn-glycero-3-phosphoglycerol tetradec-7-enoyl <-> H+ + Glycerophosphoglycerol + tetradecenoate | cytosol | 3.1.1.5 | AL524_RS03640 | -
Lysophospholipase L2 (2-acylglycerophosphoglycerol, n-C14:0) | H2O + 2-Acyl-sn-glycero-3-phosphoglycerol tetradecanoyl <-> H+ + Glycerophosphoglycerol + Myristic acid | cytosol | 3.1.1.5 | AL524_RS03640 | -
Lysophospholipase L2 (2-acylglycerophosphoglycerol, n-C18:1) | H2O + 2-Acyl-sn-glycero-3-phosphoglycerol octadec-11-enoyl <-> H+ + Glycerophosphoglycerol + octadecenoate | cytosol | 3.1.1.5 | AL524_RS03640 | -
Lysophospholipase L1 (2-acylglycerophosphoglycerol, n-C12:0) (periplasm) | H2O + 1-Acyl-sn-glycero-3-phosphoglycerol dodecanoyl <-> H+ + ddca + Glycerophosphoglycerol | cytosol | 3.1.1.5 | AL524_RS03640 | -
Lysophospholipase L1 (2-acylglycerophosphoglycerol, n-C14:0) (periplasm) | H2O + 1-Acyl-sn-glycero-3-phosphoglycerol tetradecanoyl <-> H+ + Glycerophosphoglycerol + Myristic acid | cytosol | 3.1.1.5 | AL524_RS03640 | -
Lysophospholipase L1 (2-acylglycerophosphoglycerol, n-C18:1) (periplasm) | H2O + 1-Acyl-sn-glycero-3-phosphoglycerol octadec-11-enoyl <-> H+ + Glycerophosphoglycerol + octadecenoate | cytosol | 3.1.1.5 | AL524_RS03640 | -
Lysophospholipase L2 (2-acylglycerophosphoglycerol, n-C16:1) | H2O + 2-Acyl-sn-glycero-3-phosphoglycerol hexadec-9-enoyl <-> H+ + Glycerophosphoglycerol + hexadecenoate | cytosol | 3.1.1.5 | AL524_RS03640 | -
Lysophospholipase L2 (2-acylglycerophosphoethanolamine, n-C16:1) | H2O + 2-Acyl-sn-glycero-3-phosphoethanolamine hexadec-9-enoyl <-> H+ + Glycerophosphoethanolamine + hexadecenoate | cytosol | 3.1.1.5 | AL524_RS03640 | -
Lysophospholipase L1 (2-acylglycerophosphoethanolamine, n-C14:1) (periplasm) | H2O + 1-Acyl-sn-glycero-3-phosphoethanolamine tetradec-7-enoyl <-> H+ + Glycerophosphoethanolamine + tetradecenoate | cytosol | 3.1.1.5 | AL524_RS03640 | -
1-tetradec-7-enoyl-sn-glycerol 3-phosphate O-acyltransferase (n-C14:1) | H+ + Tetradecenoyl-ACP + 1-tetradec-7-enoyl-sn-glycerol 3-phosphate -> ACP + 1,2-ditetradec-7-enoyl-sn-glycerol 3-phosphate | cytosol | 2.3.1.51 | AL524_RS23320 | -
diacylglycerol kinase (n-C14:1) | ATP + 1,2-Diacyl-sn-glycerol ditetradec-7-enoyl <-> ADP + 1,2-ditetradec-7-enoyl-sn-glycerol 3-phosphate | cytosol | 2.7.1.107 | AL524_RS05150 | -
CDP-diacylglycerol synthetase (n-C14:1) | CTP + 1,2-ditetradec-7-enoyl-sn-glycerol 3-phosphate <-> PPi + H+ + CDP-1,2-ditetradec-7-enoylglycerol | cytosol | 2.7.7.41 | AL524_RS21795 | -
CDP-Diacylglycerol pyrophostatase (n-C14:1) | H2O + CDP-1,2-ditetradec-7-enoylglycerol -> CMP + H+ + 1,2-ditetradec-7-enoyl-sn-glycerol 3-phosphate | cytosol | 3.6.1.26 | AL524_RS04360 | -
Phosphatidylserine syntase (n-C14:1) | L-Serine + CDP-1,2-ditetradec-7-enoylglycerol -> CMP + 2 H+ + phosphatidylserine ditetradec-7-enoyl | cytosol | 2.7.8.8 | AL524_RS08970 | -
Phosphatidylserine decarboxylase (n-C14:1) | 2 H+ + phosphatidylserine ditetradec-7-enoyl <-> CO2 + phosphatidylethanolamine ditetradec-7-enoyl | cytosol | 4.1.1.65 | AL524_RS05885 | -
1-octadecanoyl-sn-glycerol 3-phosphate O-acyltransferase (n-C18:0) | 2 H+ + Octadecanoyl-ACP + 1-octadecanoyl-sn-glycerol 3-phosphate -> ACP + 1,2-dioctadecanoyl-sn-glycerol 3-phosphate | cytosol | 2.3.1.51 | AL524_RS23320 | -
CDP-diacylglycerol synthetase (n-C18:0) | CTP + 1,2-dioctadecanoyl-sn-glycerol 3-phosphate <-> PPi + H+ + CDP-1,2-dioctadecanoylglycerol | cytosol | 2.7.7.41 | AL524_RS21795 | -
Phosphatidylserine syntase (n-C18:0) | L-Serine + CDP-1,2-dioctadecanoylglycerol -> CMP + 2 H+ + phosphatidylserine dioctadecanoyl | cytosol | 2.7.8.8 | AL524_RS08970 | -
Phosphatidylserine decarboxylase (n-C18:0) | 2 H+ + phosphatidylserine dioctadecanoyl <-> CO2 + phosphatidylethanolamine dioctadecanoyl | cytosol | 4.1.1.65 | AL524_RS05885 | -
CDP-Diacylglycerol pyrophostatase (n-C18:0) | H2O + CDP-1,2-dioctadecanoylglycerol -> CMP + H+ + 1,2-dioctadecanoyl-sn-glycerol 3-phosphate | cytosol | 3.6.1.26 | AL524_RS04360 | -
diacylglycerol kinase (n-C18:0) | ATP + 1,2-Diacyl-sn-glycerol dioctadecanoyl <-> ADP + 1,2-dioctadecanoyl-sn-glycerol 3-phosphate | cytosol | 2.7.1.107 | AL524_RS05150 | -
sn-Glycero-3-phosphocholine glycerophosphohydrolase | H2O + Glycerophosphocholine -> H+ + Glycerol-3-phosphate + Choline | cytosol | 3.1.4.2, 3.1.4.46 | AL524_RS01410 or AL524_RS11005 | -
Lysophospholipase L2 (2-acylglycerophosphoglycerol, n-C14:1) | H2O + 2-Acyl-sn-glycero-3-phosphoglycerol tetradec-7-enoyl -> H+ + Glycerophosphoglycerol + tetradecenoate | cytosol | 3.1.1.5 | AL524_RS03640 | -
Lysophospholipase L2 (2-acylglycerophosphoethanolamine, n-C14:1) | H2O + 2-Acyl-sn-glycero-3-phosphoethanolamine tetradec-7-enoyl -> H+ + Glycerophosphoethanolamine + tetradecenoate | cytosol | 3.1.1.5 | AL524_RS03640 | -
Lysophospholipase L1 (2-acylglycerophosphoethanolamine, n-C18:0) (periplasm) | H2O + H+ + L-2-Lysophosphatidylethanolamine -> Glycerophosphoethanolamine + ocdca | cytosol | 3.1.1.5 | AL524_RS03640 | -
Lysophospholipase L2 (2-acylglycerophosphotidate, n-C14:1) | H2O + 2-tetradec-7-enoyl-sn-glycerol 3-phosphate -> 2 H+ + Glycerol-3-phosphate + tetradecenoate | cytosol | 3.1.1.5 | AL524_RS03640 | -

Genes: AL524_RS03640, AL524_RS23320, AL524_RS09960, AL524_RS09965, AL524_RS05150, AL524_RS21795, AL524_RS08970, AL524_RS01410, AL524_RS11005, AL524_RS04360, AL524_RS05885, AL524_RS21040, AL524_RS14360, AL524_RS02305, AL524_RS05145, AL524_RS17050, AL524_RS23465, AL524_RS13075, AL524_RS10990, AL524_RS01310, AL524_RS10995